KBase model GCF_001644565.1: Pyrimidine metabolism
Organism: Deinococcus puniceus
46 reactions and 32 genes.
The model file names no subsystems; reactions are grouped by the subsystem or pathway that their identifiers have in BiGG, VMH, KEGG or MetaCyc, so a group may be only a fragment of its pathway.

1. ATP:CMP phosphotransferase (rxn00364_c0), EC 2.7.4.14, 2.7.4.25
   ATP + CMP + H+ ⇌ ADP + CDP  (cytosol)
   Genes: SU48_RS02310
   KEGG R00512

2. ATP:CDP phosphotransferase (rxn00409_c0), EC 2.7.4.6
   ATP + CDP ⇌ ADP + CTP  (cytosol)
   Genes: SU48_RS08490
   KEGG R00570

3. UTP:ammonia ligase(ADP-forming) (rxn00410_c0), EC 6.3.4.2
   ATP + NH3 + UTP ⇌ ADP + Phosphate + CTP + 2 H+  (cytosol)
   Genes: SU48_RS09965
   KEGG R00571

4. CTP aminohydrolase (rxn00407_c0), EC 3.5.4.13
   H2O + CTP + H+ → NH3 + UTP  (cytosol)
   Genes: SU48_RS10470
   KEGG R00568

5. UTP:L-glutamine amido-ligase (ADP-forming) (rxn00412_c0), EC 6.3.4.2
   H2O + ATP + L-Glutamine + UTP → ADP + Phosphate + L-Glutamate + CTP + 2 H+  (cytosol)
   Genes: SU48_RS09965
   KEGG R00573

6. UTP:cytidine 5'-phosphotransferase (rxn00368_c0), EC 2.7.1.48
   UTP + Cytidine ⇌ UDP + CMP + H+  (cytosol)
   Genes: SU48_RS11765 and SU48_RS05625
   KEGG R00516

7. ATP:UDP phosphotransferase (rxn00117_c0), EC 2.7.4.6
   ATP + UDP ⇌ ADP + UTP  (cytosol)
   Genes: SU48_RS08490
   KEGG R00156

8. ATP:dCMP phosphotransferase (rxn01219_c0), EC 2.7.4.14, 2.7.4.25
   ATP + H+ + dCMP ⇌ ADP + dCDP  (cytosol)
   Genes: SU48_RS02310
   KEGG R01665

9. ATP:dCDP phosphotransferase (rxn01673_c0), EC 2.7.4.6
   ATP + dCDP ⇌ ADP + dCTP  (cytosol)
   Genes: SU48_RS08490
   KEGG R02326

10. dCTP aminohydrolase (rxn01672_c0), EC 3.5.4.13
   H2O + H+ + dCTP → NH3 + dUTP  (cytosol)
   Genes: SU48_RS10470
   KEGG R02325

11. ATP:dUDP phosphotransferase (rxn01678_c0), EC 2.7.4.6
   ATP + dUDP ⇌ ADP + dUTP  (cytosol)
   Genes: SU48_RS08490
   KEGG R02331

12. 2'-Deoxycytidine 5'-monophosphate phosphohydrolase (rxn01218_c0), EC 3.1.3.-, 3.1.3.5
   H2O + dCMP → Phosphate + Deoxycytidine  (cytosol)
   Genes: SU48_RS06315
   KEGG R01664

13. Deoxycytidine aminohydrolase (rxn01800_c0), EC 3.5.4.14, 3.5.4.5
   H2O + H+ + Deoxycytidine → NH3 + Deoxyuridine  (cytosol)
   Genes: SU48_RS06575
   KEGG R02485

14. ATP:deoxyuridine 5'-phosphotransferase (rxn01518_c0), EC 2.7.1.21
   ATP + Deoxyuridine ⇌ ADP + H+ + dUMP  (cytosol)
   Genes: SU48_RS11485
   KEGG R02099

15. 2'-Deoxyuridine 5'-monophosphate phosphohydrolase (rxn01521_c0), EC 3.1.3.5
   H2O + dUMP → Phosphate + Deoxyuridine  (cytosol)
   Genes: SU48_RS06315 or SU48_RS01320
   KEGG R02102

16. deoxyuridine:orthophosphate 2-deoxy-D-ribosyltransferase (rxn01799_c0), EC 2.4.2.1, 2.4.2.23, 2.4.2.3
   Phosphate + Deoxyuridine ⇌ Uracil + deoxyribose-1-phosphate  (cytosol)
   Genes: (SU48_RS05285 and SU48_RS08005) or SU48_RS02750
   KEGG R02484

17. uracil hydro-lyase (adding D-ribose 5-phosphate;pseudouridine-5'-phosphate-forming) (rxn00776_c0), EC 3.2.-.-, 4.2.1.70
   Uracil + ribose-5-phosphate → H2O + Pseudouridine 5'-phosphate  (cytosol)
   Genes: (SU48_RS00470 and SU48_RS08900) or (SU48_RS04800 and SU48_RS06235 and SU48_RS08890)
   KEGG R01055

18. UMP:diphosphate phospho-alpha-D-ribosyltransferase (rxn00711_c0), EC 2.4.2.9
   Uracil + PRPP → PPi + H+ + UMP  (cytosol)
   Genes: SU48_RS10115 and SU48_RS10270
   KEGG R00966

19. Uridine 5'-monophosphate phosphohydrolase (rxn00708_c0), EC 3.1.3.5
   H2O + UMP → Phosphate + Uridine  (cytosol)
   Genes: SU48_RS06315
   KEGG R00963

20. Uridine:phosphate alpha-D-ribosyltransferase (rxn01366_c0), EC 2.4.2.2, 2.4.2.3
   Phosphate + Uridine ⇌ Uracil + Ribose 1-phosphate  (cytosol)
   Genes: SU48_RS02750
   KEGG R01876

21. Cytidine:orthophosphate alpha-D-ribosyltransferase (rxn01648_c0), EC 2.4.2.2
   Phosphate + Cytidine ⇌ Cytosine + Ribose 1-phosphate  (cytosol)
   Genes: SU48_RS02750
   KEGG R02296

22. Cytosine aminohydrolase (rxn00717_c0), EC 3.5.4.1
   H2O + H+ + Cytosine → NH3 + Uracil  (cytosol)
   Genes: SU48_RS05445
   KEGG R00974

23. GTP:uridine 5'-phosphotransferase (rxn00713_c0), EC 2.7.1.48
   GTP + Uridine ⇌ GDP + H+ + UMP  (cytosol)
   Genes: SU48_RS11765 and SU48_RS05625
   KEGG R00968

24. ATP:uridine 5'-phosphotransferase (rxn00709_c0), EC 2.7.1.48
   ATP + Uridine ⇌ ADP + H+ + UMP  (cytosol)
   Genes: SU48_RS11765 and SU48_RS05625
   KEGG R00964

25. ITP:uridine 5'-phosphotransferase (rxn00715_c0), EC 2.7.1.48
   ITP + Uridine ⇌ H+ + IDP + UMP  (cytosol)
   Genes: SU48_RS11765 and SU48_RS05625
   KEGG R00970

26. ITP:cytidine 5'-phosphotransferase (rxn00707_c0), EC 2.7.1.48
   ITP + Cytidine ⇌ CMP + H+ + IDP  (cytosol)
   Genes: SU48_RS02310
   KEGG R00962

27. UDP-glucose glucophosphohydrolase (rxn00212_c0), EC 3.6.1.45, 3.6.1.8, 3.6.1.9
   2 H+ + Glucose-1-phosphate + UMP → H2O + UDP-glucose  (cytosol)
   KEGG R00287

28. Cytidine aminohydrolase (rxn01368_c0), EC 3.5.4.5
   H2O + H+ + Cytidine ⇌ NH3 + Uridine  (cytosol)
   Genes: SU48_RS06575
   KEGG R01878

29. 5,10-Methylenetetrahydrofolate:dUMP C-methyltransferase (rxn01520_c0), EC 2.1.1.45
   5-10-Methylenetetrahydrofolate + dUMP → dTMP + Dihydrofolate  (cytosol)
   KEGG R02101

30. Thymidylate 5'-phosphohydrolase (rxn01145_c0), EC 3.1.3.35, 3.1.3.5
   H2O + dTMP → Phosphate + Thymidine  (cytosol)
   Genes: SU48_RS06315
   KEGG R01569

31. ATP:thymidine 5'-phosphotransferase (rxn01143_c0), EC 2.7.1.21
   ATP + Thymidine ⇌ ADP + H+ + dTMP  (cytosol)
   Genes: SU48_RS11485
   KEGG R01567

32. ATP:dTMP phosphotransferase (rxn01513_c0), EC 2.7.4.12, 2.7.4.13, 2.7.4.9
   ATP + H+ + dTMP ⇌ ADP + dTDP  (cytosol)
   Genes: SU48_RS11010
   KEGG R02094

33. ATP:dTDP phosphotransferase (rxn01512_c0), EC 2.7.4.6
   ATP + dTDP ⇌ ADP + TTP  (cytosol)
   Genes: SU48_RS08490
   KEGG R02093

34. dCTP aminohydrolase (dUMP-forming) (rxn05059_c0), EC 3.5.4.30
   PPi + NH3 + H+ + dUMP → 2 H2O + dCTP  (cytosol)
   KEGG R07307

35. Orotidine-5'-phosphate:diphosphate phospho-alpha-D-ribosyl-transferase (rxn01362_c0), EC 2.4.2.10
   PRPP + Orotate → PPi + H+ + Orotidylic acid  (cytosol)
   Genes: SU48_RS13570
   KEGG R01870

36. orotidine-5'-phosphate carboxy-lyase (UMP-forming) (rxn00710_c0), EC 4.1.1.23
   H+ + Orotidylic acid → CO2 + UMP  (cytosol)
   Genes: SU48_RS09300
   KEGG R00965

37. (S)-Dihydroorotate amidohydrolase (rxn01465_c0), EC 3.5.2.3
   H2O + S-Dihydroorotate ⇌ H+ + N-Carbamoyl-L-aspartate  (cytosol)
   Genes: SU48_RS10130
   KEGG R01993

38. 2',3'-Cyclic CMP 3'-nucleotidohydrolase (rxn02762_c0), EC 3.1.4.16
   H2O + 2',3'-Cyclic CMP → H+ + 3'-CMP  (cytosol)
   Genes: SU48_RS05250
   KEGG R03929

39. Cytidine-5'-monophosphate phosphohydrolase (rxn00363_c0), EC 3.1.3.5, 3.1.3.91
   H2O + CMP → Phosphate + Cytidine  (cytosol)
   Genes: SU48_RS06315
   KEGG R00511

40. GTP:cytidine 5'-phosphotransferase (rxn00369_c0), EC 2.7.1.-, 2.7.1.48
   GTP + Cytidine ⇌ GDP + CMP + H+  (cytosol)
   Genes: SU48_RS11765 and SU48_RS05625
   KEGG R00517

41. ATP:cytidine 5'-phosphotransferase (rxn00365_c0), EC 2.7.1.-, 2.7.1.213, 2.7.1.48
   ATP + Cytidine ⇌ ADP + CMP + H+  (cytosol)
   Genes: SU48_RS11765 and SU48_RS05625
   KEGG R00513

42. 2',3'-Cyclic UMP 3'-nucleotidohydrolase (rxn02522_c0), EC 3.1.4.16
   H2O + 2',3'-Cyclic UMP → H+ + 3'-UMP  (cytosol)
   Genes: SU48_RS05250
   KEGG R03538

43. 5-Methylcytosine aminohydrolase (rxn01025_c0), EC 3.5.4.1
   H2O + H+ + 5-Methylcytosine → NH3 + Thymine  (cytosol)
   Genes: SU48_RS05445
   KEGG R01411

44. hydrogen-carbonate:L-glutamine amido-ligase (ADP-forming, carbamate-phosphorylating) (rxn00414_c0), EC 6.3.5.5
   H2O + 2 ATP + L-Glutamine + H2CO3 → 2 ADP + Phosphate + L-Glutamate + 2 H+ + Carbamoylphosphate  (cytosol)
   Genes: SU48_RS01870 and SU48_RS01955
   KEGG R00575

45. Carbamoyl-phosphate:L-aspartate carbamoyltransferase (rxn01018_c0), EC 2.1.3.2
   L-Aspartate + Carbamoylphosphate → Phosphate + H+ + N-Carbamoyl-L-aspartate  (cytosol)
   Genes: SU48_RS10120
   KEGG R01397

46. NADPH:oxidized-thioredoxin oxidoreductase (rxn05289_c0), EC 1.6.4.5, 1.8.1.9
   NADPH + H+ + trdox ⇌ NADP + trdrd  (cytosol)
   Genes: SU48_RS05145 and SU48_RS00495 and SU48_RS10505
   KEGG R02016

Genes: SU48_RS02310, SU48_RS08490, SU48_RS06315, SU48_RS09300, SU48_RS05445, SU48_RS13570, SU48_RS10130, SU48_RS11765, SU48_RS05625, SU48_RS05250, SU48_RS11485, SU48_RS00470, SU48_RS08900, SU48_RS04800, SU48_RS06235, SU48_RS08890, SU48_RS10115, SU48_RS10270, SU48_RS09965, SU48_RS10120, SU48_RS10470, SU48_RS01870, SU48_RS01955, SU48_RS02750, SU48_RS06575, SU48_RS01320, SU48_RS05285, SU48_RS08005, SU48_RS11010, SU48_RS05145, SU48_RS00495, SU48_RS10505